N10-formyl-tetrahydrofolate biosynthesis in an organism or community that the file does not name
Subsystem of GCA_900447045.1 (dienerlab/2026_strain_course), a genome-scale metabolic model of an organism or community that the file does not name. It holds 16 reactions and 13 genes.

1. 5-Methyltetrahydrofolate:L-homocysteine S-methyltransferase, EC 2.1.1.13
   Homocysteine + 5-Methyltetrahydrofolate => L-Methionine + Tetrahydrofolate  (cytosol)
   Genes: UAWH01000005_1_559

2. 5,6,7,8-Tetrahydrofolate:NAD+ oxidoreductase, EC 1.5.1.3
   NAD + Tetrahydrofolate <=> H+ + NADH + Dihydrofolate  (cytosol)
   Genes: UAWH01000014_1_1071 or UAWH01000014_1_1106 or UAWH01000014_1_387 or UAWH01000014_1_910 or UAWH01000016_1_280 or UAWH01000019_1_29 or UAWH01000019_1_6 or UAWH01000019_1_8

3. 5,6,7,8-Tetrahydrofolate:NADP+ oxidoreductase, EC 1.5.1.3
   NADP + Tetrahydrofolate <=> H+ + NADPH + Dihydrofolate  (cytosol)
   Genes: UAWH01000014_1_1071 or UAWH01000014_1_1106 or UAWH01000014_1_387 or UAWH01000014_1_910 or UAWH01000016_1_280 or UAWH01000019_1_29 or UAWH01000019_1_6 or UAWH01000019_1_8

4. Dihydrofolate:NAD+ oxidoreductase, EC 1.5.1.3
   NAD + Dihydrofolate <=> H+ + NADH + Folate  (cytosol)
   Genes: UAWH01000014_1_1071 or UAWH01000014_1_1106 or UAWH01000014_1_387 or UAWH01000014_1_910 or UAWH01000016_1_280 or UAWH01000019_1_29 or UAWH01000019_1_6 or UAWH01000019_1_8

5. Dihydrofolate:NADP+ oxidoreductase, EC 1.5.1.3
   H+ + NADPH + Folate => NADP + Dihydrofolate  (cytosol)
   Genes: UAWH01000014_1_1071 or UAWH01000014_1_1106 or UAWH01000014_1_387 or UAWH01000014_1_910 or UAWH01000016_1_280 or UAWH01000019_1_29 or UAWH01000019_1_6 or UAWH01000019_1_8

6. 5,6,7,8-tetrahydrofolate:NADP+ oxidoreductase, EC 1.5.1.3
   2 H+ + 2 NADPH + Folate => 2 NADP + Tetrahydrofolate  (cytosol)
   Genes: UAWH01000014_1_1071 or UAWH01000014_1_1106 or UAWH01000014_1_387 or UAWH01000014_1_910 or UAWH01000016_1_280 or UAWH01000019_1_29 or UAWH01000019_1_6 or UAWH01000019_1_8

7. 5,10-Methylenetetrahydrofolate:glycine hydroxymethyltransferase, EC 2.1.2.1
   H2O + Glycine + 5-10-Methylenetetrahydrofolate <=> L-Serine + Tetrahydrofolate  (cytosol)
   Genes: UAWH01000014_1_1214

8. 5,10-methylenetetrahydromethanopterin:glycine hydroxymethyltransferase, EC 2.1.2.1
   L-Serine + H4MPT => H2O + Glycine + 5,10-Methylenetetrahydromethanopterin  (cytosol)
   Genes: UAWH01000014_1_1214 Closed in the default model.

9. glycine synthase, EC 1.8.1.4
   NAD + Glycine + Tetrahydrofolate => CO2 + NH3 + NADH + 5-10-Methylenetetrahydrofolate  (cytosol)
   Genes: UAWH01000014_1_933

10. 5,10-methylenetetrahydrofolate:NADP+ oxidoreductase, EC 1.5.1.5
   NADP + 5-10-Methylenetetrahydrofolate <=> NADPH + 5-10-Methenyltetrahydrofolate  (cytosol)
   Genes: UAWH01000018_1_61

11. 5,10-Methenyltetrahydrofolate 5-hydrolase(decyclizing), EC 3.5.4.9
   H2O + 5-10-Methenyltetrahydrofolate <=> H+ + 10-Formyltetrahydrofolate  (cytosol)
   Genes: UAWH01000018_1_61

12. 5,10-Methylenetetrahydrofolate:dUMP C-methyltransferase, EC 2.1.1.45
   5-10-Methylenetetrahydrofolate + dUMP => Dihydrofolate + dTMP  (cytosol)
   Genes: UAWH01000019_1_28

13. TMDSf, EC 2.1.1.45
   5-10-Methylenetetrahydrofolate + dUMP + FMNH2 <=> H+ + FMN + Tetrahydrofolate + dTMP  (cytosol)
   Genes: UAWH01000019_1_28

14. 5,6,7,8-Tetrahydrofolate:NAD+ oxidoreductase, EC 1.5.1.3
   2 H+ + 2 NADH + Folate => 2 NAD + Tetrahydrofolate  (cytosol)
   Genes: UAWH01000014_1_1071 or UAWH01000014_1_1106 or UAWH01000014_1_387 or UAWH01000014_1_910 or UAWH01000016_1_280 or UAWH01000019_1_29 or UAWH01000019_1_6 or UAWH01000019_1_8

15. 5-Formyltetrahydrofolate cyclo-ligase (ADP-forming), EC 6.3.3.2
   ATP + 5-Formyltetrahydrofolate => Phosphate + ADP + 5-10-Methenyltetrahydrofolate  (cytosol)

16. 5-methyltetrahydropteroyltri-L-glutamate:L-selenohomocysteine Se-methyltransferase, EC 2.1.1.13
   5-Methyltetrahydropteroyltri-L-glutamate + Selenohomocysteine <=> Tetrahydropteroyltri-L-glutamate + Selenomethionine  (cytosol)
   Genes: UAWH01000005_1_559